Anaplerotic Reactions in Actinomyces urogenitalis DSM 15434
Subsystem of EMBL GEMs Actinomyces urogenitalis DSM 15434, a genome-scale metabolic model of Actinomyces urogenitalis DSM 15434. It holds 4 reactions and 4 genes.
The model file names no subsystems; reactions are grouped by the subsystem or pathway that their identifiers have in BiGG, VMH, KEGG or MetaCyc, so a group may be only a fragment of its pathway.

reaction | equation | compartment | EC | gene rule | PMID
ME2: Malic enzyme (NADP) | L-Malate + NADP+ -> CO2 + NADPH + Pyruvate | cytosol | 1.1.1.40 | WP_006549301.1 | -
PPA: Inorganic diphosphatase | H2O + Diphosphate -> H+ + 2 Phosphate | cytosol | 3.6.1.1 | CYJ26_RS06275 [WP_006548262_1] or CYJ26_RS09550 [WP_006549914_1] | -
PPA2: Inorganic triphosphatase | H2O + Inorganic triphosphate -> H+ + Phosphate + Diphosphate | cytosol | 3.6.1.25 | CYJ26_RS09550 [WP_006549914_1] | -
PPCK: Phosphoenolpyruvate carboxykinase | ATP + Oxaloacetate -> ADP + CO2 + Phosphoenolpyruvate | cytosol | 4.1.1.49 | CYJ26_RS09230 [WP_006548096_1] | -

Genes: WP_006549301.1, CYJ26_RS06275, CYJ26_RS09550, CYJ26_RS09230